filtered-Reactions.tbl (DriesClose/Validation-PaRMMoSaHN): PWY-8148
Organism: an organism or community that the file does not name
6 reactions and 1 gene.

reaction | equation | compartment | EC | gene rule | PMID
rxn00077_c0: ATP:NAD+ 2'-phosphotransferase | ATP + NAD → H+ + ADP + NADP | cytosol | 2.7.1.23 | KDHFCO_02020 | -
rxn10056_c0: NAD kinase (GTP) | NAD + GTP → H+ + NADP + GDP | cytosol | 2.7.1.23 | KDHFCO_02020 | -
rxn10057_c0: NAD kinase (dATP) | NAD + dATP → H+ + NADP + dADP | cytosol | 2.7.1.23 | KDHFCO_02020 | -
rxn10058_c0: NAD kinase (dGTP) | NAD + dGTP → H+ + NADP + dGDP | cytosol | 2.7.1.23 | KDHFCO_02020 | -
rxn10059_c0: NAD kinase (dCTP) | NAD + dCTP → H+ + NADP + dCDP | cytosol | 2.7.1.23 | KDHFCO_02020 | -
rxn10060_c0: NAD kinase (dTTP) | NAD + TTP → H+ + NADP + dTDP | cytosol | 2.7.1.23 | KDHFCO_02020 | -